# Cardiolipin Biosynthesis CL(i-14:0/i-15:0/i-14:0/i-15:0) (SMP0062772, PW063727)

Organism: Homo sapiens
Category: Disease

## Summary
Cardiolipin (CL) is an important component of the inner mitochondrial membrane where it constitutes about 20% of the total lipid composition. It is essential for the optimal function of numerous enzymes that are involved in mitochondrial energy metabolism. (Wikipedia) Cardiolipin biosynthesis occurs mainly in the mitochondria, but there also exists an alternative synthesis route for CDP-diacylglycerol that takes place in the endoplasmic reticulum. This second route may supplement this pathway. All membrane-localized enzymes are coloured dark green in the image. First, dihydroxyacetone phosphate (or glycerone phosphate) from glycolysis is used by the cytosolic enzyme glycerol-3-phosphate dehydrogenase [NAD(+)] to synthesize sn-glycerol 3-phosphate. Second, the mitochondrial outer membrane enzyme glycerol-3-phosphate acyltransferase esterifies an acyl-group to the sn-1 position of sn-glycerol 3-phosphate to form 1-acyl-sn-glycerol 3-phosphate (lysophosphatidic acid or LPA). Third, the enzyme 1-acyl-sn-glycerol-3-phosphate acyltransferase converts LPA into phosphatidic acid (PA or 1,2-diacyl-sn-glycerol 3-phosphate) by esterifying an acyl-group to the sn-2 position of the glycerol backbone. PA is then transferred to the inner mitochondrial membrane to continue cardiolipin synthesis. Fourth, magnesium-dependent phosphatidate cytidylyltransferase catalyzes the conversion of PA into CDP-diacylglycerol. Fifth, CDP-diacylglycerol--glycerol-3-phosphate 3-phosphatidyltransferase synthesizes phosphatidylglycerophosphate (PGP). Sixth, phosphatidylglycerophosphatase and protein-tyrosine phosphatase dephosphorylates PGP to form phosphatidylglycerol (PG). Last, cardiolipin synthase catalyzes the synthesis of cardiolipin by transferring a phosphatidyl group from a second CDP-diacylglycerol to PG. It requires a divalent metal cation cofactor. Newly synthesized cardiolipins undergo remodeling, a process carried out by the enzyme tafazzin. A mutated tafazzin gene disrupts this post-synthetic remodeling and causes Barth syndrome (BTHS), an X-linked human disease (PMID: 16973164). BTHS patients seem to lack acyl specificity and consequently, many potential cardiolipin species can exist (PMID: 16226238).

## Proteins
Phosphatidate cytidylyltransferase 2 (CDS2, O95674); Cardiolipin synthase (CRLS1, Q9UJA2); CDP-diacylglycerol--glycerol-3-phosphate 3-phosphatidyltransferase, mitochondrial (PGS1, Q32NB8); Glycerol-3-phosphate acyltransferase 1, mitochondrial (GPAM, Q9HCL2); Glycerol-3-phosphate dehydrogenase [NAD(+)], cytoplasmic (GPD1, P21695); Phosphatidylglycerophosphatase and protein-tyrosine phosphatase 1 (PTPMT1, Q8WUK0); 1-acyl-sn-glycerol-3-phosphate acyltransferase epsilon (AGPAT5, Q9NUQ2)

## Metabolites
CDP-DG(i-14:0/i-15:0); CL(i-14:0/i-15:0/i-14:0/i-15:0); Coenzyme A; Cytidine monophosphate; Cytidine triphosphate; Dihydroxyacetone phosphate; Glycerol 3-phosphate; Hydrogen Ion; Isopentadecanoyl-CoA; Isotetradecanoyl-CoA; LPA(i-14:0/0:0); NAD; NADH; PA(i-14:0/i-15:0); PG(i-14:0/i-15:0); PGP(i-14:0/i-15:0); Phosphate; Pyrophosphate; Water

## Reactions and transport
1. NADH + Dihydroxyacetone phosphate + Hydrogen Ion => NAD + Glycerol 3-phosphate; catalyst: Glycerol-3-phosphate dehydrogenase [NAD(+)], cytoplasmic (GPD1)
2. Isotetradecanoyl-CoA + Glycerol 3-phosphate => Coenzyme A + LPA(i-14:0/0:0); catalyst: Glycerol-3-phosphate acyltransferase 1, mitochondrial (GPAM)
3. LPA(i-14:0/0:0) + Isopentadecanoyl-CoA => Coenzyme A + PA(i-14:0/i-15:0); catalyst: 1-acyl-sn-glycerol-3-phosphate acyltransferase epsilon (AGPAT5)
4. Cytidine triphosphate + PA(i-14:0/i-15:0) => CDP-DG(i-14:0/i-15:0) + Pyrophosphate; catalyst: Phosphatidate cytidylyltransferase 2 (CDS2); EC 2.7.7.41
5. CDP-DG(i-14:0/i-15:0) + Glycerol 3-phosphate => PGP(i-14:0/i-15:0) + Cytidine monophosphate; catalyst: CDP-diacylglycerol--glycerol-3-phosphate 3-phosphatidyltransferase, mitochondrial (PGS1); EC 2.7.8.5
6. PGP(i-14:0/i-15:0) + Water => PG(i-14:0/i-15:0) + Phosphate; catalyst: Phosphatidylglycerophosphatase and protein-tyrosine phosphatase 1 (PTPMT1)
7. CDP-DG(i-14:0/i-15:0) + PG(i-14:0/i-15:0) => Cytidine monophosphate + CL(i-14:0/i-15:0/i-14:0/i-15:0); catalyst: Cardiolipin synthase (CRLS1)

## Linked pathways
Glycolysis via Dihydroxyacetone phosphate

## References
PMID 16678169, PMID 21173190, PMID 22409430, PMID 18238778, PMID 16460752, PMID 24549054, PMID 7772607, PMID 14702039, PMID 17974005